MIT1002_intersection_SEED_model (C-CoMP-STC/GEM-mit1002): Galactose metabolism
Organism: Alteromonas macleodii
6 reactions and 3 genes.
The model file names no subsystems; reactions are grouped by the subsystem or pathway that their identifiers have in BiGG, VMH, KEGG or MetaCyc, so a group may be only a fragment of its pathway.

1. UDPglucose 4-epimerase (rxn00214_c0), EC 5.1.3.2
   UDP-glucose ⇌ UDP-galactose  (cytosol_0)
   Genes: MIT1002_00970

2. a-galactosidase (stachyose) (rxn02596_c0), EC 3.2.1.22
   H2O + Stachyose → Galactose + Melitose  (cytosol_0)
   Genes: MIT1002_00194

3. melibiose galactohydrolase (rxn00817_c0), EC 3.2.1.22
   H2O + Melibiose ⇌ D-Glucose + Galactose  (cytosol_0)
   Genes: MIT1002_00194

4. ATP:D-galactose 1-phosphotransferase (rxn00808_c0), EC 2.7.1.6
   ATP + Galactose → ADP + H+ + D-Galactose 1-phosphate  (cytosol_0)
   Genes: MIT1002_00189

5. Raffinose galactohydrolase (rxn00818_c0), EC 3.2.1.22
   H2O + Melitose → Sucrose + Galactose  (cytosol_0)
   Genes: MIT1002_00194

6. rxn03838 (rxn03838_c0), EC 3.2.1.22
   H2O + Manninotriose → Galactose + Melibiose  (cytosol_0)
   Genes: MIT1002_00194

Genes: MIT1002_00970, MIT1002_00194, MIT1002_00189